Pyruvate metabolism in Thermoanaerobacterium thermosaccharolyticum M0795
Subsystem of Path2Models BMID000000142258, a genome-scale metabolic model of Thermoanaerobacterium thermosaccharolyticum M0795. It holds 25 reactions and 29 genes.
The model assigns no subsystems; reactions are grouped by the KEGG pathway of their KEGG reaction, so a group may be only a fragment of its pathway. Arrows are two-way because the pipeline did not curate directions.

1. (S)-malate hydro-lyase (fumarate-forming), EC 4.2.1.2
   H2O + fumarate(2-) <=> (S)-malate  (intracellular)
   Genes: Thethe_00067 or Thethe_00068

2. (S)-malate:NAD+ oxidoreductase (decarboxylating), EC 1.1.1.38, 1.1.1.39, 1.1.1.40, 4.1.1.3
   NAD(+) + (S)-malate <=> NADH(2-) + CO(2) + pyruvate  (intracellular)
   Genes: Thethe_00344

3. oxaloacetate carboxy-lyase (pyruvate-forming), EC 1.1.1.38, 1.1.1.40, 4.1.1.-, 4.1.1.3
   H(+) + oxaloacetate <=> CO(2) + pyruvate  (intracellular)
   Genes: Thethe_01317

4. pyruvate:thiamin diphosphate acetaldehydetransferase (decarboxylating), EC 1.2.4.1, 2.2.1.6, 4.1.1.1
   H(+) + H(+) + pyruvate + Thiamine diphosphate <=> CO(2) + 2-Hydroxyethyl-ThPP  (intracellular)
   Genes: Thethe_00012 or Thethe_00019 or Thethe_01963

5. R03270, EC 1.2.4.1
   H(+) + [Dihydrolipoyllysine-residue acetyltransferase] S-acetyldihydrolipoyllysine + Thiamine diphosphate <=> 2-Hydroxyethyl-ThPP + Enzyme N6-(lipoyl)lysine  (intracellular)
   Genes: Thethe_01963

6. enzyme N6-(dihydrolipoyl)lysine:NAD+ oxidoreductase, EC 1.8.1.4
   H(+) + NADH(2-) + Enzyme N6-(lipoyl)lysine <=> dihydrolipoylprotein + NAD(+)  (intracellular)
   Genes: Thethe_01963 or Thethe_00484 or Thethe_00485 or Thethe_00486 or Thethe_00487 or Thethe_02644 or Thethe_02645

7. acetyl-CoA:enzyme N6-(dihydrolipoyl)lysine S-acetyltransferase, EC 2.3.1.12
   dihydrolipoylprotein + acetyl-CoA(4-) <=> CoA + [Dihydrolipoyllysine-residue acetyltransferase] S-acetyldihydrolipoyllysine  (intracellular)
   Genes: Thethe_01963

8. (S)-Lactate:NAD+ oxidoreductase, EC 1.1.1.27
   H(+) + NADH(2-) + pyruvate <=> (S)-lactate + NAD(+)  (intracellular)
   Genes: Thethe_02460

9. (S)-Lactate:ferricytochrome-c 2-oxidoreductase, EC 1.1.2.3
   2 H(+) + pyruvate + 2 ferrocytochrome c <=> (S)-lactate + 2 ferricytochrome c  (intracellular)
   Genes: Thethe_02460

10. (S)-Lactate:oxaloacetate oxidoreductase, EC 1.1.99.7
   pyruvate + (S)-malate <=> (S)-lactate + oxaloacetate  (intracellular)
   Genes: Thethe_02460

11. Pyruvate:carbon-dioxide ligase (ADP-forming), EC 6.4.1.1
   pyruvate + ATP + bicarbonate <=> H(+) + oxaloacetate + ADP + phosphate  (intracellular)
   Genes: Thethe_01317

12. acetaldehyde:NAD+ oxidoreductase (CoA-acetylating), EC 1.2.1.10
   H(+) + NADH(2-) + acetyl-CoA(4-) <=> CoA + acetaldehyde + NAD(+)  (intracellular)
   Genes: Thethe_02686

13. pyruvate:ferredoxin 2-oxidoreductase (CoA-acetylating), EC 1.2.7.-, 1.2.7.1
   H(+) + CO(2) + reduced ferredoxin + acetyl-CoA(4-) <=> CoA + oxidized ferredoxin + pyruvate  (intracellular)
   Genes: Thethe_00063 or Thethe_01963 or Thethe_00286 or Thethe_02325

14. ATP:pyruvate 2-O-phosphotransferase, EC 2.7.1.40
   pyruvate + ATP <=> H(+) + ADP + phosphoenolpyruvate  (intracellular)
   Genes: Thethe_00749 or Thethe_00982

15. ATP:pyruvate,phosphate phosphotransferase, EC 2.7.9.1
   pyruvate + ATP + phosphate <=> H(+) + diphosphate(3-) + AMP + phosphoenolpyruvate  (intracellular)
   Genes: Thethe_01157

16. NTP:pyruvate O2-phosphotransferase, EC 2.7.1.40
   pyruvate + ribonucleoside triphosphate <=> ribonucleoside diphosphate + phosphoenolpyruvate  (intracellular)
   Genes: Thethe_00749

17. ATP:pyruvate,water phosphotransferase, EC 2.7.9.2
   H2O + pyruvate + ATP <=> 2 H(+) + AMP + phosphoenolpyruvate + phosphate  (intracellular)
   Genes: Thethe_00749

18. diphosphate:acetate phosphotransferase, EC 2.7.2.12
   acetyl phosphate(2-) + phosphate <=> diphosphate(3-) + acetate  (intracellular)
   Genes: Thethe_01467

19. ATP:acetate phosphotransferase, EC 2.7.2.1, 2.7.2.15
   acetyl phosphate(2-) + ADP <=> acetate + ATP  (intracellular)
   Genes: Thethe_01467

20. Acetyl phosphate phosphohydrolase, EC 3.6.1.7
   H2O + acetyl phosphate(2-) <=> H(+) + acetate + phosphate  (intracellular)
   Genes: Thethe_02046

21. Acetyl-CoA:formate C-acetyltransferase, EC 1.97.1.4, 2.3.1.54
   CoA + pyruvate <=> acetyl-CoA(4-) + formate  (intracellular)
   Genes: Thethe_00063 or Thethe_01963

22. Acetyl-CoA:acetyl-CoA C-acetyltransferase, EC 2.3.1.16, 2.3.1.9
   CoA + acetoacetyl-CoA(4-) <=> 2 acetyl-CoA(4-)  (intracellular)
   Genes: Thethe_01663

23. acetyl-CoA:3-methyl-2-oxobutanoate C-acetyltransferase (thioester-hydrolysing, carboxymethyl-forming), EC 2.3.3.13, 4.1.3.12
   H2O + acetyl-CoA(4-) + 3-methyl-2-oxobutanoate <=> H(+) + CoA + (2S)-2-isopropylmalate(2-)  (intracellular)
   Genes: Thethe_00014 or Thethe_02083

24. acetyl-CoA:2-oxoglutarate C-acetyltransferase (thioester-hydrolysing, carboxymethyl forming), EC 2.3.3.14, 4.1.3.21
   H2O + 2-oxoglutarate + acetyl-CoA(4-) <=> H(+) + (2R)-homocitrate + CoA  (intracellular)
   Genes: Thethe_02308

25. acetyl-CoA:phosphate acetyltransferase, EC 2.3.1.8
   CoA + acetyl phosphate(2-) <=> acetyl-CoA(4-) + phosphate  (intracellular)
   Genes: Thethe_01468 or Thethe_02120